Cobalamin transport and metabolism - Flavobacterium sp. CLA17
KEGG pathway flav04980
Organism: Flavobacterium sp. CLA17 (Prokaryotes > Bacteria > Bacteroidota > Flavobacterium)
Genes are placed on KEGG's reference pathway by orthology. The organism may not use every step.
Only part of this genome's gene assignments is listed here.
Class: Organismal Systems > Digestive system

Interactions and regulation (reference wiring, genes placed by orthology):
- Cobamide coenzyme binds meaB.

Genes:
- metH (HAV12_021385): 5-methyltetrahydrofolate--homocysteine methyltransferase [K00548; EC 2.1.1.13]
- meaB (HAV12_005925): GTPase [K07588; EC 3.6.5.-]
